HOT1A3_2OrMore_nogap_model_SEED_model (wosnat/HOT1A3-model): superpathway of fatty acid biosynthesis II (plant)
Organism: an organism or community that the file does not name
5 reactions and 3 genes.
The model file names no subsystems; reactions are grouped by the subsystem or pathway that their identifiers have in BiGG, VMH, KEGG or MetaCyc, so a group may be only a fragment of its pathway.

- ATP + CoA + ddca → PPi + AMP + H+ + Lauroyl-CoA in the cytosol_0. acyl coenzyme A ligase (EC 6.2.1.3), encoded by ACZ81_RS12595.
- NADP + 3-Hydroxy-octanoyl-ACPs ⇌ NADPH + H+ + 3-oxooctanoyl-acp in the cytosol_0. 3-oxo-octanoyl-[acyl-carrier protein] reductase (EC 1.1.1.100), encoded by ACZ81_RS08565.
- NADPH + H+ + Acetoacetyl-ACP ⇌ NADP + Beta-3-hydroxybutyryl-ACPs in the cytosol_0. acetoacetyl-[acyl-carrier protein] reductase (EC 1.1.1.100), encoded by ACZ81_RS08565.
- Malonyl-acyl-carrierprotein- + Myristoyl-ACP → CO2 + 3-oxohexadecanoyl-acp + ACP in the cytosol_0. 3-oxo-palmitoyl-[acyl-carrier protein] synthase (EC 2.3.1.41), encoded by ACZ81_RS12335.
- NADP + O-(S-3R-hydroxyhexadecanoylpantetheine-4'-phosphoryl)-L-serine residue ⇌ NADPH + H+ + 3-oxohexadecanoyl-acp in the cytosol_0. 3-oxo-palmitoyl-[acyl-carrier protein] reductase (EC 1.1.1.100), encoded by ACZ81_RS08565.